Methylocystis_sp (SergioBordel/ModelsMethanotrophs): Reactions with no subsystem (part 1 of 3)
Organism: an organism or community that the file does not name
414 reactions and 219 genes.

1. N-Acyl-L-aspartate amidohydrolase (rxn00390_c0), EC 3.5.1.15
   H2O + N-Acyl-L-aspartate ⇌ L-Aspartate + Carboxylic acid  (cytosol_0)
   Genes: 6666666.293523.peg.842

2. aminopeptidase (rxn12637_c0), EC 3.4.13.18
   H2O + gly-asp-L ⇌ Glycine + L-Aspartate  (cytosol_0)
   Genes: 6666666.293523.peg.2222 or 6666666.293523.peg.3902 or 6666666.293523.peg.3720 or 6666666.293523.peg.2459 or 6666666.293523.peg.1388 or 6666666.293523.peg.2459

3. Gly-Phe aminopeptidase (rxn12846_c0), EC 3.4.11.2
   H2O + Gly-Phe ⇌ Glycine + L-Phenylalanine  (cytosol_0)
   Genes: 6666666.293523.peg.2222 or 6666666.293523.peg.3902 or 6666666.293523.peg.3720 or 6666666.293523.peg.2459 or 6666666.293523.peg.1388 or 6666666.293523.peg.2459

4. aminopeptidase (rxn12641_c0), EC 3.4.13.18
   H2O + L-alanylglycine ⇌ Glycine + L-Alanine  (cytosol_0)
   Genes: 6666666.293523.peg.2222 or 6666666.293523.peg.3902 or 6666666.293523.peg.3720 or 6666666.293523.peg.2459 or 6666666.293523.peg.1388 or 6666666.293523.peg.2459

5. Gly-Try aminopeptidase (rxn12847_c0), EC 3.4.11.2
   H2O + Gly-Tyr ⇌ Glycine + L-Tyrosine  (cytosol_0)
   Genes: 6666666.293523.peg.2222 or 6666666.293523.peg.3902 or 6666666.293523.peg.3720 or 6666666.293523.peg.2459 or 6666666.293523.peg.1388 or 6666666.293523.peg.2459

6. aminopeptidase (rxn12646_c0), EC 3.4.13.18
   H2O + Gly-Gln ⇌ Glycine + L-Glutamine  (cytosol_0)
   Genes: 6666666.293523.peg.2222 or 6666666.293523.peg.3902 or 6666666.293523.peg.3720 or 6666666.293523.peg.2459 or 6666666.293523.peg.1388 or 6666666.293523.peg.2459

7. Gly-Cys aminopeptidase (rxn12844_c0), EC 3.4.11.2
   H2O + Gly-Cys ⇌ Glycine + L-Cysteine  (cytosol_0)
   Genes: 6666666.293523.peg.2222 or 6666666.293523.peg.3902 or 6666666.293523.peg.3720 or 6666666.293523.peg.2459 or 6666666.293523.peg.1388 or 6666666.293523.peg.2459

8. methionyl aminopeptidase (rxn12634_c0)
   H2O + gly-glu-L ⇌ L-Glutamate + Glycine  (cytosol_0)
   Genes: 6666666.293523.peg.2222 or 6666666.293523.peg.3902 or 6666666.293523.peg.3720 or 6666666.293523.peg.2459 or 6666666.293523.peg.1388 or 6666666.293523.peg.2459

9. 10-Formyltetrahydrofolate:L-glutamate ligase (ADP-forming) (rxn01210_c0), EC 6.3.2.12, 6.3.2.17
   ATP + L-Glutamate + 10-Formyltetrahydrofolate → ADP + Phosphate + H+ + 10-Formyl-THF-L-glutamate  (cytosol_0)
   Genes: 6666666.293523.peg.1512 and 6666666.293523.peg.1512

10. methionyl aminopeptidase (rxn12640_c0)
   H2O + ala-L-glu-L ⇌ L-Glutamate + L-Alanine  (cytosol_0)
   Genes: 6666666.293523.peg.2222 or 6666666.293523.peg.3902 or 6666666.293523.peg.3720 or 6666666.293523.peg.2459 or 6666666.293523.peg.1388 or 6666666.293523.peg.2459

11. 4-Hydroxy-L-glutamate:2-oxoglutarate aminotransferase (rxn02339_c0), EC 2.6.1.23
   2-Oxoglutarate + 4-Hydroxy-L-glutamate ⇌ L-Glutamate + 4-Hydroxy-2-oxoglutarate  (cytosol_0)
   Genes: 6666666.293523.peg.3832 or 6666666.293523.peg.4175 or 6666666.293523.peg.3415

12. ATP:L-glutamate 1-phosphotransferase (rxn00181_c0), EC 2.7.2.13
   ATP + L-Glutamate + H+ ⇌ ADP + L-Glutamyl 1-phosphate  (cytosol_0)
   Genes: 6666666.293523.peg.2853

13. GramNegativeBiomass auto biomass (bio1)
   35.5403 H2O + 40.1102 ATP + 0.00309647 NAD + 0.00309647 NADP + 0.00309647 CoA + 0.00309647 FAD + 0.00309647 Pyridoxal phosphate + 0.00309647 S-Adenosyl-L-methionine + 0.219088 L-Glutamate + 0.00309647 Heme + 0.00309647 Mn2+ + 0.50987 Glycine + 0.00309647 Zn2+ + 0.427934 L-Alanine + 0.135407 GTP + 0.285438 L-Lysine + 0.200831 L-Aspartate + 0.00309647 GSH + 0.00309647 Sulfate + 0.246697 L-Arginine + 0.0841036 CTP + 0.219088 L-Glutamine + 0.179456 L-Serine + 0.00309647 TPP + 0.00309647 Cu2+ + 0.127801 L-Methionine + 0.0908319 UTP + 0.00309647 Ca2+ + 0.0472019 L-Tryptophan + 0.154519 L-Phenylalanine + 0.120677 L-Tyrosine + 0.0761465 L-Cysteine + 0.00309647 Tetrahydrofolate + 0.00309647 Cl- + 0.375389 L-Leucine + 0.0160207 dATP + 0.00309647 Putrescine + 0.0792636 L-Histidine + 0.184355 L-Proline + 0.200831 L-Asparagine + 0.00309647 Co2+ + 0.352233 L-Valine + 0.211073 L-Threonine + 0.00309647 Calomide + 0.00309647 10-Formyltetrahydrofolate + 0.00309647 K+ + 0.00309647 Riboflavin + 0.0160207 dGTP + 0.00309647 Mg + 0.00309647 Spermidine + 0.241799 L-Isoleucine + 0.00309647 5-Methyltetrahydrofolate + 0.0160207 dCTP + 0.0160207 TTP + 0.00309647 Siroheme + 0.0250106 Bactoprenyl diphosphate + 0.00309647 Fe2+ + 0.00309647 fe3 + 0.00309647 ACP + 0.00309647 2-Demethylmenaquinone 8 + 0.0250106 core oligosaccharide lipid A + 0.00309647 Menaquinone 8 + 0.010648 phosphatidylethanolamine dioctadecanoyl + 0.010648 Phosphatidylglycerol dioctadecanoyl + 0.00309647 Ubiquinone-8 + 0.0250106 Peptidoglycan polymer (n subunits) + 0.010648 Diisoheptadecanoylphosphatidylethanolamine + 0.010648 Dianteisoheptadecanoylphosphatidylethanolamine + 0.010648 Diisoheptadecanoylphosphatidylglycerol + 0.010648 Dianteisoheptadecanoylphosphatidylglycerol + 0.010648 Stearoylcardiolipin (B. subtilis) + 0.010648 Isoheptadecanoylcardiolipin (B. subtilis) + 0.010648 Anteisoheptadecanoylcardiolipin (B. subtilis) + Protein biosynthesis + DNA replication + RNA transcription → 40 ADP + 39.9969 Phosphate + 0.484601 PPi + 40 H+ + 0.00309647 Dimethylbenzimidazole + 0.00309647 Cobinamide + Biomass + 0.00309647 apo-ACP + 0.0250106 Peptidoglycan polymer (n-1 subunits)  (cytosol_0)

14. Teichoic acid (glucose substituted) export (rxn10195_c0), EC 3.6.3.40
   Prenol-45n teichoic acid-glucose substituted + Peptidoglycan polymer (n-1 subunits) ⇌ H+ + Undecaprenylphosphate + glycerol teichoic acid (n=45), linked, glucose substituted  (cytosol_0)

15. Teichoic acid (unsubstituted) export (rxn10194_c0), EC 3.6.3.40
   Prenol-45n teichoic acid + Peptidoglycan polymer (n-1 subunits) ⇌ H+ + Undecaprenylphosphate + glycerol teichoic acid (n=45), linked, unsubstituted  (cytosol_0)

16. Teichoic acid (D-alanine substituted) export (rxn10196_c0), EC 3.6.3.40
   Prenol-45n teichoic acid-alanine substituted + Peptidoglycan polymer (n-1 subunits) ⇌ H+ + Undecaprenylphosphate + glycerol teichoic acid (n=45), linked, D-ala substituted  (cytosol_0)

17. Peptidoglycan subunit synthesis (rxn10199_c0)
   Undecaprenyl-diphospho-N-acetylmuramoyl--N-acetylglucosamine-L-ala-D-glu-meso-2-6-diaminopimeloyl-D-ala-D-ala + Peptidoglycan polymer (n-1 subunits) ⇌ Bactoprenyl diphosphate + Peptidoglycan polymer (n subunits)  (cytosol_0)
   Genes: 6666666.293523.peg.1555 or 6666666.293523.peg.1976 or 6666666.293523.peg.1234 or 6666666.293523.peg.2523

18. N-succinyl-L-2,6 diaminoheptanedioate transferase (rxn26111_c0)
   L-Glutamate + N-Succinyl-L-2-amino-6-oxopimelate ⇌ 2-Oxoglutarate + N-Succinyl-L-2,6-diaminopimelate  (cytosol_0)
   Genes: 6666666.293523.peg.2986 or 6666666.293523.peg.592 or 6666666.293523.peg.3195

19. methionyl aminopeptidase (rxn12644_c0)
   H2O + ala-L-Thr-L ⇌ L-Alanine + L-Threonine  (cytosol_0)
   Genes: 6666666.293523.peg.2222 or 6666666.293523.peg.3902 or 6666666.293523.peg.3720 or 6666666.293523.peg.2459 or 6666666.293523.peg.1388 or 6666666.293523.peg.2459

20. aminopeptidase (rxn12639_c0), EC 3.4.13.18
   H2O + Ala-Gln ⇌ L-Alanine + L-Glutamine  (cytosol_0)
   Genes: 6666666.293523.peg.2222 or 6666666.293523.peg.3902 or 6666666.293523.peg.3720 or 6666666.293523.peg.2459 or 6666666.293523.peg.1388 or 6666666.293523.peg.2459

21. aminopeptidase (rxn12633_c0), EC 3.4.13.18
   H2O + ala-L-asp-L ⇌ L-Alanine + L-Aspartate  (cytosol_0)
   Genes: 6666666.293523.peg.2222 or 6666666.293523.peg.3902 or 6666666.293523.peg.3720 or 6666666.293523.peg.2459 or 6666666.293523.peg.1388 or 6666666.293523.peg.2459

22. aminopeptidase (rxn12642_c0), EC 3.4.13.18
   H2O + Ala-His ⇌ L-Alanine + L-Histidine  (cytosol_0)
   Genes: 6666666.293523.peg.2222 or 6666666.293523.peg.3902 or 6666666.293523.peg.3720 or 6666666.293523.peg.2459 or 6666666.293523.peg.1388 or 6666666.293523.peg.2459

23. methionyl aminopeptidase (rxn12636_c0)
   H2O + H+ + met-L-ala-L ⇌ L-Alanine + L-Methionine  (cytosol_0)
   Genes: 6666666.293523.peg.2222 or 6666666.293523.peg.3902 or 6666666.293523.peg.3720 or 6666666.293523.peg.2459 or 6666666.293523.peg.1388 or 6666666.293523.peg.2459

24. aminopeptidase (rxn12635_c0), EC 3.4.13.18
   H2O + Gly-Met ⇌ Glycine + L-Methionine  (cytosol_0)
   Genes: 6666666.293523.peg.2222 or 6666666.293523.peg.3902 or 6666666.293523.peg.3720 or 6666666.293523.peg.2459 or 6666666.293523.peg.1388 or 6666666.293523.peg.2459

25. Gly-Leu aminopeptidase (rxn12845_c0), EC 3.4.11.2
   H2O + Gly-Leu ⇌ Glycine + L-Leucine  (cytosol_0)
   Genes: 6666666.293523.peg.2222 or 6666666.293523.peg.3902 or 6666666.293523.peg.3720 or 6666666.293523.peg.2459 or 6666666.293523.peg.1388 or 6666666.293523.peg.2459

26. Glycodeoxycholate amidohydrolase (rxn03094_c0), EC 3.5.1.24
   H2O + Glycodeoxycholate ⇌ Glycine + Deoxycholate  (cytosol_0)
   Genes: 6666666.293523.peg.1233 or 6666666.293523.peg.2005

27. methionyl aminopeptidase (rxn12645_c0)
   H2O + gly-asn-L ⇌ Glycine + L-Asparagine  (cytosol_0)
   Genes: 6666666.293523.peg.2222 or 6666666.293523.peg.3902 or 6666666.293523.peg.3720 or 6666666.293523.peg.2459 or 6666666.293523.peg.1388 or 6666666.293523.peg.2459

28. Taurodeoxycholate amidohydrolase (rxn03095_c0), EC 3.5.1.24
   H2O + Taurodeoxycholate ⇌ Taurine + Deoxycholate  (cytosol_0)
   Genes: 6666666.293523.peg.2005 or 6666666.293523.peg.1233

29. N(alpha)-Benzyloxycarbonyl-L-leucine urethanehydrolase (rxn01854_c0), EC 3.5.1.64
   H2O + H+ + N(alpha)-Benzyloxycarbonyl-L-leucine ⇌ CO2 + L-Leucine + Phenylcarbinol  (cytosol_0)
   Genes: 6666666.293523.peg.4209

30. Acetyl-CoA:L-histidine N-acetyltransferase (rxn00861_c0), EC 2.3.1.33
   Acetyl-CoA + L-Histidine ⇌ CoA + H+ + N-Acetyl-L-histidine  (cytosol_0)
   Genes: 6666666.293523.peg.2787

31. L-Histidinol:NAD+ oxidoreductase (rxn00859_c0), EC 1.1.1.23
   H2O + 2 NAD + L-Histidinol ⇌ 2 NADH + 3 H+ + L-Histidine  (cytosol_0)
   Genes: 6666666.293523.peg.4091

32. Hydrogenobyrinate  <=> Hydrogenobyrinate a,c diamide (rxn11544_c0)
   H2O + 2 ATP + 2 L-Glutamine + Hydrogenobyrinate → 2 ADP + PPi + 2 L-Glutamate + H+ + Hydrogenobyrinate diamide  (cytosol_0)
   Genes: 6666666.293523.peg.3728

33. thiazole phosphate synthesis (rxn09310_c0)
   ATP + L-Tyrosine + L-Cysteine + 1-deoxy-D-xylulose5-phosphate → H2O + CO2 + PPi + AMP + L-Alanine + 2 H+ + 4-Methyl-5--2-phosphoethyl-thiazole + 4-Hydroxy-benzylalcohol  (cytosol_0)

34. O-Succinyl-L-homoserine succinate-lyase (adding cysteine) (rxn01816_c0), EC 2.5.1.48
   Succinate + H+ + Cystathionine ⇌ L-Cysteine + O-Succinyl-L-homoserine  (cytosol_0)
   Genes: 6666666.293523.peg.3345

35. L phenylalanine tetrahydrobiopterin oxygen oxidoreductase4 hydroxylating (rxn04989_c0), EC 1.14.16.1
   O2 + L-Phenylalanine + Tetrahydrobiopterin → L-Tyrosine + 4a-Hydroxytetrahydrobiopterin  (cytosol_0)
   Genes: 6666666.293523.peg.1455

36. 4a-hydroxytetrahydrobiopterin hydro-lyase (rxn03236_c0), EC 4.2.1.96
   4a-Hydroxytetrahydrobiopterin ⇌ H2O + Dihydrobiopterin  (cytosol_0)
   Genes: 6666666.293523.peg.3425

37. rxn07056 (rxn07056_c0), EC 3.5.1.1, 3.5.1.12, 3.5.1.19
   H2O + Amide ⇌ NH3 + Carboxylic acid  (cytosol_0)
   Genes: 6666666.293523.peg.394 or 6666666.293523.peg.3915 or (6666666.293523.peg.3583 or 6666666.293523.peg.1166)

38. FACOAL160(ISO) (rxn05250_c0), EC 6.2.1.3
   ATP + CoA + fa6 → PPi + AMP + fa6coa  (cytosol_0)
   Genes: 6666666.293523.peg.3439 or 6666666.293523.peg.1174

39. isohexadecanoyl-1-acylglycerol-3-phosphate O-acyltransferase (rxn10219_c0), EC 2.3.1.51
   fa6coa + 1-isohexadecanoyl-sn-glycerol 3-phosphate → CoA + H+ + 1,2-diisohexadecanoyl-sn-glycerol 3-phosphate  (cytosol_0)
   Genes: 6666666.293523.peg.751 or 6666666.293523.peg.3882

40. isohexadecanoyl-phosphatidate cytidylyltransferase (rxn10225_c0), EC 2.7.7.41
   CTP + 1,2-diisohexadecanoyl-sn-glycerol 3-phosphate ⇌ PPi + H+ + CDP-1,2-diisohexadecanoylglycerol  (cytosol_0)
   Genes: 6666666.293523.peg.3752

41. isohexadecanoyl-CDPdiacylglycerol-serine O-phosphatidyltransferase (rxn10231_c0), EC 2.7.8.8
   L-Serine + CDP-1,2-diisohexadecanoylglycerol → CMP + 2 H+ + Diisohexadecanoylphosphatidylserine  (cytosol_0)
   Genes: 6666666.293523.peg.4121

42. isohexadecanoyl-phosphatidylserine decarboxylase (rxn10237_c0), EC 4.1.1.65
   2 H+ + Diisohexadecanoylphosphatidylserine ⇌ CO2 + Diisohexadecanoylphosphatidylethanolamine  (cytosol_0)
   Genes: 6666666.293523.peg.4122

43. isohexadecanoyl-CDPdiacylglycerol:sn-glycerol-3-phosphate 3-phosphatidyltransferase (rxn10264_c0), EC 2.7.8.5
   Glycerol-3-phosphate + CDP-1,2-diisohexadecanoylglycerol ⇌ CMP + Diisohexadecanoylphosphatidylglycerophosphate  (cytosol_0)
   Genes: 6666666.293523.peg.701 or 6666666.293523.peg.3910

44. isohexadecanoyl-glycerol-3-phosphate O-acyltransferase (rxn10210_c0), EC 2.3.1.15
   Glycerol-3-phosphate + fa6coa → CoA + 1-isohexadecanoyl-sn-glycerol 3-phosphate  (cytosol_0)
   Genes: 6666666.293523.peg.3939 and 6666666.293523.peg.4185

45. 14-methyl-pentadecanoyl-ACP:[acyl-carrier-protein] transferase (rxn05456_c0), EC 2.3.1.0
   CoA + 2 H+ + 14-methyl-pentadecanoyl-ACP ⇌ fa6coa + ACP  (cytosol_0)
   Genes: 6666666.293523.peg.1925 or 6666666.293523.peg.2753

46. Acyl carrier protein acetyltransferase (rxn05457_c0)
   CoA + Myristoyl-ACP ⇌ Myristoyl-CoA + ACP  (cytosol_0)
   Genes: 6666666.293523.peg.1925 or 6666666.293523.peg.2753

47. myristoyl-glycerol-3-phosphate O-acyltransferase (rxn10203_c0), EC 2.3.1.15
   Glycerol-3-phosphate + Myristoyl-CoA → CoA + 1-tetradecanoyl-sn-glycerol 3-phosphate  (cytosol_0)
   Genes: 6666666.293523.peg.4185 and 6666666.293523.peg.3939

48. 1-tetradecanoyl-sn-glycerol 3-phosphate O-acyltransferase (n-C14:0) (rxn08084_c0), EC 2.3.1.51
   H+ + Myristoyl-ACP + 1-tetradecanoyl-sn-glycerol 3-phosphate → ACP + 1,2-ditetradecanoyl-sn-glycerol 3-phosphate  (cytosol_0)
   Genes: 6666666.293523.peg.751 or 6666666.293523.peg.3882

49. stearyl-ACP:[acyl-carrier-protein] transferase (rxn05459_c0), EC 2.3.1.3
   CoA + H+ + Octodecanoyl-ACP ⇌ strcoa + ACP  (cytosol_0)
   Genes: 6666666.293523.peg.2753 or 6666666.293523.peg.1925

50. stearoyl-1-acylglycerol-3-phosphate O-acyltransferase (rxn10213_c0), EC 2.3.1.51
   H+ + strcoa + 1-octadecanoyl-sn-glycerol 3-phosphate → CoA + 1,2-dioctadecanoyl-sn-glycerol 3-phosphate  (cytosol_0)
   Genes: 6666666.293523.peg.3882 or 6666666.293523.peg.751

51. CDP-diacylglycerol synthetase (n-C18:0) (rxn08311_c0), EC 2.7.7.41
   CTP + 1,2-dioctadecanoyl-sn-glycerol 3-phosphate ⇌ PPi + H+ + CDP-1,2-dioctadecanoylglycerol  (cytosol_0)
   Genes: 6666666.293523.peg.3752

52. Phosphatidylserine syntase (n-C18:0) (rxn09210_c0), EC 2.7.8.8
   L-Serine + CDP-1,2-dioctadecanoylglycerol → CMP + 2 H+ + phosphatidylserine dioctadecanoyl  (cytosol_0)
   Genes: 6666666.293523.peg.4121

53. Phosphatidylserine decarboxylase (n-C18:0) (rxn09202_c0), EC 4.1.1.65
   2 H+ + phosphatidylserine dioctadecanoyl ⇌ CO2 + phosphatidylethanolamine dioctadecanoyl  (cytosol_0)
   Genes: 6666666.293523.peg.4122

54. Phosphatidylglycerol synthase (n-C18:0) (rxn09113_c0), EC 2.7.8.5
   Glycerol-3-phosphate + CDP-1,2-dioctadecanoylglycerol ⇌ CMP + Phosphatidylglycerophosphate dioctadecanoyl  (cytosol_0)
   Genes: 6666666.293523.peg.3910 or 6666666.293523.peg.701

55. phosphatidylglycerol phosphate phosphatase (n-C18:0) (rxn09106_c0), EC 3.1.3.27
   H2O + Phosphatidylglycerophosphate dioctadecanoyl → Phosphate + H+ + Phosphatidylglycerol dioctadecanoyl  (cytosol_0)

56. stearoyl-cardiolipin synthase (rxn10336_c0)
   2 Phosphatidylglycerol dioctadecanoyl → Glycerol + Stearoylcardiolipin (B. subtilis)  (cytosol_0)

57. 13-methyl-tetra-decanoyl-ACP:[acyl-carrier-protein] transferase (rxn05453_c0), EC 2.3.1.0
   CoA + 2 H+ + 13-methyl-tetra-decanoyl-ACP ⇌ fa3coa + ACP  (cytosol_0)
   Genes: 6666666.293523.peg.2753 or 6666666.293523.peg.1925

58. isopentadecanoyl-glycerol-3-phosphate O-acyltransferase (rxn10208_c0), EC 2.3.1.15
   Glycerol-3-phosphate + fa3coa → CoA + 1-isopentadecanoyl-sn-glycerol 3-phosphate  (cytosol_0)
   Genes: 6666666.293523.peg.3939 and 6666666.293523.peg.4185

59. isopentadecanoyl-1-acylglycerol-3-phosphate O-acyltransferase (rxn10217_c0), EC 2.3.1.51
   fa3coa + 1-isopentadecanoyl-sn-glycerol 3-phosphate → CoA + H+ + 1,2-diisopentadecanoyl-sn-glycerol 3-phosphate  (cytosol_0)
   Genes: 6666666.293523.peg.3882 or 6666666.293523.peg.751

60. isopentadecanoyl-phosphatidate cytidylyltransferase (rxn10223_c0), EC 2.7.7.41
   CTP + 1,2-diisopentadecanoyl-sn-glycerol 3-phosphate ⇌ PPi + H+ + CDP-1,2-diisopentadecanoylglycerol  (cytosol_0)
   Genes: 6666666.293523.peg.3752

61. isopentadecanoyl-CDPdiacylglycerol:sn-glycerol-3-phosphate 3-phosphatidyltransferase (rxn10262_c0), EC 2.7.8.5
   Glycerol-3-phosphate + CDP-1,2-diisopentadecanoylglycerol ⇌ CMP + Diisopentadecanoylphosphatidylglycerophosphate  (cytosol_0)
   Genes: 6666666.293523.peg.3910 or 6666666.293523.peg.701

62. isopentadecanoyl-CDPdiacylglycerol-serine O-phosphatidyltransferase (rxn10229_c0), EC 2.7.8.8
   L-Serine + CDP-1,2-diisopentadecanoylglycerol → CMP + 2 H+ + Diisopentadecanoylphosphatidylserine  (cytosol_0)
   Genes: 6666666.293523.peg.4121

63. isopentadecanoyl-phosphatidylserine decarboxylase (rxn10235_c0), EC 4.1.1.65
   2 H+ + Diisopentadecanoylphosphatidylserine ⇌ CO2 + Diisopentadecanoylphosphatidylethanolamine  (cytosol_0)
   Genes: 6666666.293523.peg.4122

64. 2-methylbutanoyl-CoA:[acyl-carrier-protein] transferase (rxn05358_c0), EC 2.3.1.0
   2-Methylbutyryl-CoA + ACP ⇌ CoA + H+ + 2-methylbutyryl-ACP  (cytosol_0)
   Genes: 6666666.293523.peg.1925 or 6666666.293523.peg.2753

65. 4-methyl-3-oxo-hexanoyl-ACP:malonyl-[acyl-carrier-protein] C-acyltransferase (decarboxylating) (rxn05359_c0), EC 2.3.1.0
   Malonyl-acyl-carrierprotein- + 2-methylbutyryl-ACP → CO2 + ACP + 4-methyl-3-oxo-hexanoyl-ACP  (cytosol_0)
   Genes: (6666666.293523.peg.2747 or 6666666.293523.peg.1196 or 6666666.293523.peg.1561) and (6666666.293523.peg.4031 or 6666666.293523.peg.1926 or 6666666.293523.peg.3938)

66. 2-methylpropionyl-CoA:[acyl-carrier-protein] transferase (rxn05408_c0), EC 2.3.1.0
   Isobutyryl-CoA + ACP ⇌ CoA + H+ + isobutyryl-ACP  (cytosol_0)
   Genes: 6666666.293523.peg.1925 or 6666666.293523.peg.2753

67. 2-methylpropionyl-ACP:malonyl-[acyl-carrier-protein] C-acyltransferase (decarboxylating) (rxn05409_c0), EC 2.3.1.0
   Malonyl-acyl-carrierprotein- + isobutyryl-ACP → CO2 + ACP + 4-methyl-3-oxo-pentanoyl-ACP  (cytosol_0)
   Genes: (6666666.293523.peg.4031 or 6666666.293523.peg.3938 or 6666666.293523.peg.1926) and (6666666.293523.peg.1561 or 6666666.293523.peg.2747 or 6666666.293523.peg.1196)

68. 14-methyl-hexa-decanoyl-ACP:[acyl-carrier-protein] transferase (rxn05452_c0), EC 2.3.1.0
   CoA + 2 H+ + 14-methyl-hexa-decanoyl-ACP ⇌ fa12coa + ACP  (cytosol_0)
   Genes: 6666666.293523.peg.2753 or 6666666.293523.peg.1925

69. anteisoheptadecanoyl-1-acylglycerol-3-phosphate O-acyltransferase (rxn10215_c0), EC 2.3.1.51
   fa12coa + 1-anteisoheptadecanoyl-sn-glycerol 3-phosphate → CoA + H+ + 1,2-dianteisoheptadecanoyl-sn-glycerol 3-phosphate  (cytosol_0)
   Genes: 6666666.293523.peg.751 or 6666666.293523.peg.3882

70. anteisoheptadecanoyl-phosphatidate cytidylyltransferase (rxn10221_c0), EC 2.7.7.41
   CTP + 1,2-dianteisoheptadecanoyl-sn-glycerol 3-phosphate ⇌ PPi + H+ + CDP-1,2-dianteisoheptadecanoylglycerol  (cytosol_0)
   Genes: 6666666.293523.peg.3752

71. anteisoheptadecanoyl-CDPdiacylglycerol-serine O-phosphatidyltransferase (rxn10227_c0), EC 2.7.8.8
   L-Serine + CDP-1,2-dianteisoheptadecanoylglycerol → CMP + 2 H+ + Dianteisoheptadecanoylphosphatidylserine  (cytosol_0)
   Genes: 6666666.293523.peg.4121

72. anteisoheptadecanoyl-phosphatidylserine decarboxylase (rxn10233_c0), EC 4.1.1.65
   2 H+ + Dianteisoheptadecanoylphosphatidylserine ⇌ CO2 + Dianteisoheptadecanoylphosphatidylethanolamine  (cytosol_0)
   Genes: 6666666.293523.peg.4122

73. anteisoheptadecanoyl-CDPdiacylglycerol:sn-glycerol-3-phosphate 3-phosphatidyltransferase (rxn10260_c0), EC 2.7.8.5
   Glycerol-3-phosphate + CDP-1,2-dianteisoheptadecanoylglycerol ⇌ CMP + Dianteisoheptadecanoylphosphatidylglycerophosphate  (cytosol_0)
   Genes: 6666666.293523.peg.701 or 6666666.293523.peg.3910

74. anteisoheptadecanoyl-Phosphatidylglycerophosphate phosphohydrolase (rxn10266_c0), EC 3.1.3.27
   H2O + Dianteisoheptadecanoylphosphatidylglycerophosphate → Phosphate + H+ + Dianteisoheptadecanoylphosphatidylglycerol  (cytosol_0)

75. anteisoheptadecanoyl-cardiolipin synthase (rxn10338_c0)
   2 Dianteisoheptadecanoylphosphatidylglycerol → Glycerol + Anteisoheptadecanoylcardiolipin (B. subtilis)  (cytosol_0)

76. anteisoheptadecanoyl-glycerol-3-phosphate O-acyltransferase (rxn10206_c0), EC 2.3.1.15
   Glycerol-3-phosphate + fa12coa → CoA + 1-anteisoheptadecanoyl-sn-glycerol 3-phosphate  (cytosol_0)
   Genes: 6666666.293523.peg.3939 and 6666666.293523.peg.4185

77. 12-methyl-tetra-decanoyl-ACP:[acyl-carrier-protein] transferase (rxn05451_c0), EC 2.3.1.0
   CoA + 2 H+ + 12-methyl-tetra-decanoyl-ACP ⇌ fa4coa + ACP  (cytosol_0)
   Genes: 6666666.293523.peg.1925 or 6666666.293523.peg.2753

78. anteisopentadecanoyl-glycerol-3-phosphate O-acyltransferase (rxn10209_c0), EC 2.3.1.15
   Glycerol-3-phosphate + fa4coa → CoA + 1-anteisopentadecanoyl-sn-glycerol 3-phosphate  (cytosol_0)
   Genes: 6666666.293523.peg.3939 and 6666666.293523.peg.4185

79. anteisopentadecanoyl-1-acylglycerol-3-phosphate O-acyltransferase (rxn10218_c0), EC 2.3.1.51
   fa4coa + 1-anteisopentadecanoyl-sn-glycerol 3-phosphate → CoA + H+ + 1,2-dianteisopentadecanoyl-sn-glycerol 3-phosphate  (cytosol_0)
   Genes: 6666666.293523.peg.3882 or 6666666.293523.peg.751

80. anteisopentadecanoyl-phosphatidate cytidylyltransferase (rxn10224_c0), EC 2.7.7.41
   CTP + 1,2-dianteisopentadecanoyl-sn-glycerol 3-phosphate ⇌ PPi + H+ + CDP-1,2-dianteisopentadecanoylglycerol  (cytosol_0)
   Genes: 6666666.293523.peg.3752

81. anteisopentadecanoyl-CDPdiacylglycerol-serine O-phosphatidyltransferase (rxn10230_c0), EC 2.7.8.8
   L-Serine + CDP-1,2-dianteisopentadecanoylglycerol → CMP + 2 H+ + Dianteisopentadecanoylphosphatidylserine  (cytosol_0)
   Genes: 6666666.293523.peg.4121

82. anteisopentadecanoyl-phosphatidylserine decarboxylase (rxn10236_c0), EC 4.1.1.65
   2 H+ + Dianteisopentadecanoylphosphatidylserine ⇌ CO2 + Dianteisopentadecanoylphosphatidylethanolamine  (cytosol_0)
   Genes: 6666666.293523.peg.4122

83. anteisopentadecanoyl-CDPdiacylglycerol:sn-glycerol-3-phosphate 3-phosphatidyltransferase (rxn10263_c0), EC 2.7.8.5
   Glycerol-3-phosphate + CDP-1,2-dianteisopentadecanoylglycerol ⇌ CMP + Dianteisopentadecanoylphosphatidylglycerophosphate  (cytosol_0)
   Genes: 6666666.293523.peg.3910 or 6666666.293523.peg.701

84. 12-methyl-tridecanoyl-ACP:[acyl-carrier-protein] transferase (rxn05455_c0), EC 2.3.1.0
   CoA + 2 H+ + 12-methyl-tridecanoyl-ACP ⇌ fa1coa + ACP  (cytosol_0)
   Genes: 6666666.293523.peg.1925 or 6666666.293523.peg.2753

85. isotetradecanoyl-1-acylglycerol-3-phosphate O-acyltransferase (rxn10216_c0), EC 2.3.1.51
   fa1coa + 1-isotetradecanoyl-sn-glycerol 3-phosphate → CoA + H+ + 1,2-diisotetradecanoyl-sn-glycerol 3-phosphate  (cytosol_0)
   Genes: 6666666.293523.peg.751 or 6666666.293523.peg.3882

86. isotetradecanoyl-phosphatidate cytidylyltransferase (rxn10222_c0), EC 2.7.7.41
   CTP + 1,2-diisotetradecanoyl-sn-glycerol 3-phosphate ⇌ PPi + H+ + CDP-1,2-diisotetradecanoylglycerol  (cytosol_0)
   Genes: 6666666.293523.peg.3752

87. isotetradecanoyl-CDPdiacylglycerol-serine O-phosphatidyltransferase (rxn10228_c0), EC 2.7.8.8
   L-Serine + CDP-1,2-diisotetradecanoylglycerol → CMP + 2 H+ + Diisotetradecanoylphosphatidylserine  (cytosol_0)
   Genes: 6666666.293523.peg.4121

88. isotetradecanoyl-phosphatidylserine decarboxylase (rxn10234_c0), EC 4.1.1.65
   2 H+ + Diisotetradecanoylphosphatidylserine ⇌ CO2 + Diisotetradecanoylphosphatidylethanolamine  (cytosol_0)
   Genes: 6666666.293523.peg.4122

89. isotetradecanoyl-CDPdiacylglycerol:sn-glycerol-3-phosphate 3-phosphatidyltransferase (rxn10261_c0), EC 2.7.8.5
   Glycerol-3-phosphate + CDP-1,2-diisotetradecanoylglycerol ⇌ CMP + Diisotetradecanoylphosphatidylglycerophosphate  (cytosol_0)
   Genes: 6666666.293523.peg.701 or 6666666.293523.peg.3910

90. isotetradecanoyl-glycerol-3-phosphate O-acyltransferase (rxn10207_c0), EC 2.3.1.15
   Glycerol-3-phosphate + fa1coa → CoA + 1-isotetradecanoyl-sn-glycerol 3-phosphate  (cytosol_0)
   Genes: 6666666.293523.peg.4185 and 6666666.293523.peg.3939

91. 15-methyl-hexa-decanoyl-ACP:[acyl-carrier-protein] transferase (rxn05454_c0), EC 2.3.1.0
   CoA + 2 H+ + 15-methyl-hexa-decanoyl-ACP ⇌ fa11coa + ACP  (cytosol_0)
   Genes: 6666666.293523.peg.2753 or 6666666.293523.peg.1925

92. isoheptadecanoyl-glycerol-3-phosphate O-acyltransferase (rxn10205_c0), EC 2.3.1.15
   Glycerol-3-phosphate + fa11coa → CoA + 1-isoheptadecanoyl-sn-glycerol 3-phosphate  (cytosol_0)
   Genes: 6666666.293523.peg.4185 and 6666666.293523.peg.3939

93. isoheptadecanoyl-1-acylglycerol-3-phosphate O-acyltransferase (rxn10214_c0), EC 2.3.1.51
   fa11coa + 1-isoheptadecanoyl-sn-glycerol 3-phosphate → CoA + H+ + 1,2-diisoheptadecanoyl-sn-glycerol 3-phosphate  (cytosol_0)
   Genes: 6666666.293523.peg.751 or 6666666.293523.peg.3882

94. isoheptadecanoyl-phosphatidate cytidylyltransferase (rxn10220_c0), EC 2.7.7.41
   CTP + 1,2-diisoheptadecanoyl-sn-glycerol 3-phosphate ⇌ PPi + H+ + CDP-1,2-diisoheptadecanoylglycerol  (cytosol_0)
   Genes: 6666666.293523.peg.3752

95. isoheptadecanoyl-CDPdiacylglycerol-serine O-phosphatidyltransferase (rxn10226_c0), EC 2.7.8.8
   L-Serine + CDP-1,2-diisoheptadecanoylglycerol → CMP + 2 H+ + Diisoheptadecanoylphosphatidylserine  (cytosol_0)
   Genes: 6666666.293523.peg.4121

96. isoheptadecanoyl-phosphatidylserine decarboxylase (rxn10232_c0), EC 4.1.1.65
   2 H+ + Diisoheptadecanoylphosphatidylserine ⇌ CO2 + Diisoheptadecanoylphosphatidylethanolamine  (cytosol_0)
   Genes: 6666666.293523.peg.4122

97. isoheptadecanoyl-CDPdiacylglycerol:sn-glycerol-3-phosphate 3-phosphatidyltransferase (rxn10259_c0), EC 2.7.8.5
   Glycerol-3-phosphate + CDP-1,2-diisoheptadecanoylglycerol ⇌ CMP + Diisoheptadecanoylphosphatidylglycerophosphate  (cytosol_0)
   Genes: 6666666.293523.peg.701 or 6666666.293523.peg.3910

98. isoheptadecanoyl-Phosphatidylglycerophosphate phosphohydrolase (rxn10265_c0), EC 3.1.3.27
   H2O + Diisoheptadecanoylphosphatidylglycerophosphate → Phosphate + H+ + Diisoheptadecanoylphosphatidylglycerol  (cytosol_0)

99. isoheptadecanoyl-cardiolipin synthase (rxn10337_c0)
   2 Diisoheptadecanoylphosphatidylglycerol → Glycerol + Isoheptadecanoylcardiolipin (B. subtilis)  (cytosol_0)

100. 3-methylbutanoyl-CoA:[acyl-carrier-protein] transferase (rxn05383_c0), EC 2.3.1.0
   Isovaleryl-CoA + ACP ⇌ CoA + H+ + isovaleryl-ACP  (cytosol_0)
   Genes: 6666666.293523.peg.1925 or 6666666.293523.peg.2753

101. 3-methylbutanoyl-ACP:malonyl-[acyl-carrier-protein] C-acyltransferase (decarboxylating) (rxn05384_c0), EC 2.3.1.0
   Malonyl-acyl-carrierprotein- + isovaleryl-ACP → CO2 + ACP + 5-methyl-3-oxo-hexanoyl-ACP  (cytosol_0)
   Genes: (6666666.293523.peg.4031 or 6666666.293523.peg.1926 or 6666666.293523.peg.3938) and (6666666.293523.peg.2747 or 6666666.293523.peg.1196 or 6666666.293523.peg.1561)

102. 5-methyl-3-oxo-hexanoyl-ACP:NADP+ oxidoreductase (rxn05385_c0), EC 1.1.1.0
   NADPH + H+ + 5-methyl-3-oxo-hexanoyl-ACP ⇌ NADP + 5-methyl-3-hydroxy-hexanoyl-ACP  (cytosol_0)
   Genes: 6666666.293523.peg.2307 or 6666666.293523.peg.2479 or 6666666.293523.peg.473 or 6666666.293523.peg.2749

103. 5-methyl-3-hydroxy-hexanoyl-ACP hydro-lyase (rxn05386_c0), EC 4.2.1.0
   5-methyl-3-hydroxy-hexanoyl-ACP → H2O + 5-methyl-trans-hex-2-enoyl-ACP  (cytosol_0)

104. 5-methyl-trans-hex-2-enoyl-ACP:NAD+ oxidoreductase (A-specific) (rxn05439_c0), EC 1.3.1.0
   NADH + H+ + 5-methyl-trans-hex-2-enoyl-ACP → NAD + 5-methyl-hexanoyl-ACP  (cytosol_0)
   Genes: 6666666.293523.peg.1805 or 6666666.293523.peg.2894

105. 5-methyl-hexanoyl-ACP:malonyl-[acyl-carrier-protein] C-acyltransferase (decarboxylating) (rxn05388_c0), EC 2.3.1.0
   Malonyl-acyl-carrierprotein- + 5-methyl-hexanoyl-ACP → CO2 + ACP + 7-methyl-3-oxo-octanoyl-ACP  (cytosol_0)
   Genes: (6666666.293523.peg.1926 or 6666666.293523.peg.3938 or 6666666.293523.peg.4031) and (6666666.293523.peg.1561 or 6666666.293523.peg.1196 or 6666666.293523.peg.2747)

106. 7-methyl-3-oxo-octanoyl-ACP:NADP+ oxidoreductase (rxn05389_c0), EC 1.1.1.0
   NADPH + H+ + 7-methyl-3-oxo-octanoyl-ACP ⇌ NADP + 7-methyl-3-hydroxy-octanoyl-ACP  (cytosol_0)
   Genes: 6666666.293523.peg.2749 or 6666666.293523.peg.2479 or 6666666.293523.peg.473 or 6666666.293523.peg.2307

107. 7-methyl-3-hydroxy-octanoyl-ACP hydro-lyase (rxn05390_c0), EC 4.2.1.0
   7-methyl-3-hydroxy-octanoyl-ACP → H2O + 7-methyl-trans-oct-2-enoyl-ACP  (cytosol_0)

108. 7-methyl-trans-oct-2-enoyl-ACP:NAD+ oxidoreductase (A-specific) (rxn05440_c0), EC 1.3.1.0
   NADH + H+ + 7-methyl-trans-oct-2-enoyl-ACP → NAD + 7-methyl-octanoyl-ACP  (cytosol_0)
   Genes: 6666666.293523.peg.2894 or 6666666.293523.peg.1805

109. 7-methyl-octanoyl-ACP:malonyl-[acyl-carrier-protein] C-acyltransferase (decarboxylating) (rxn05392_c0), EC 2.3.1.0
   Malonyl-acyl-carrierprotein- + 7-methyl-octanoyl-ACP → CO2 + ACP + 9-methyl-3-oxo-decanoyl-ACP  (cytosol_0)
   Genes: (6666666.293523.peg.1926 or 6666666.293523.peg.3938 or 6666666.293523.peg.4031) and (6666666.293523.peg.1196 or 6666666.293523.peg.2747 or 6666666.293523.peg.1561)

110. 9-methyl-3-oxo-decanoyl-ACP:NADP+ oxidoreductase (rxn05393_c0), EC 1.1.1.0
   NADPH + H+ + 9-methyl-3-oxo-decanoyl-ACP ⇌ NADP + 9-methyl-3-hydroxy-decanoyl-ACP  (cytosol_0)
   Genes: 6666666.293523.peg.2749 or 6666666.293523.peg.2307 or 6666666.293523.peg.473 or 6666666.293523.peg.2479

111. 9-methyl-3-hydroxy-decanoyl-ACP hydro-lyase (rxn05394_c0), EC 4.2.1.0
   9-methyl-3-hydroxy-decanoyl-ACP → H2O + 9-methyl-trans-dec-2-enoyl-ACP  (cytosol_0)

112. 9-methyl-trans-dec-2-enoyl-ACP:NAD+ oxidoreductase (A-specific) (rxn05441_c0), EC 1.3.1.0
   NADH + H+ + 9-methyl-trans-dec-2-enoyl-ACP → NAD + 9-methyl-decanoyl-ACP  (cytosol_0)
   Genes: 6666666.293523.peg.2894 or 6666666.293523.peg.1805

113. 9-methyl-decanoyl-ACP:malonyl-[acyl-carrier-protein] C-acyltransferase (decarboxylating) (rxn05396_c0), EC 2.3.1.0
   Malonyl-acyl-carrierprotein- + 9-methyl-decanoyl-ACP → CO2 + ACP + 11-methyl-3-oxo-dodecanoyl-ACP  (cytosol_0)
   Genes: (6666666.293523.peg.1196 or 6666666.293523.peg.2747 or 6666666.293523.peg.1561) and (6666666.293523.peg.1926 or 6666666.293523.peg.3938 or 6666666.293523.peg.4031)

114. 11-methyl-3-oxo-dodecanoyl-ACP:NADP+ oxidoreductase (rxn05397_c0), EC 1.1.1.0
   NADPH + H+ + 11-methyl-3-oxo-dodecanoyl-ACP ⇌ NADP + 11-methyl-3-hydroxy-dodecanoyl-ACP  (cytosol_0)
   Genes: 6666666.293523.peg.473 or 6666666.293523.peg.2479 or 6666666.293523.peg.2307 or 6666666.293523.peg.2749

115. 11-methyl-3-hydroxy-dodecanoyl-ACP hydro-lyase (rxn05398_c0), EC 4.2.1.0
   11-methyl-3-hydroxy-dodecanoyl-ACP → H2O + 11-methyl-trans-dodec-2-enoyl-ACP  (cytosol_0)

116. 11-methyl-trans-dodec-2-enoyl-ACP:NAD+ oxidoreductase (A-specific) (rxn05442_c0), EC 1.3.1.0
   NADH + H+ + 11-methyl-trans-dodec-2-enoyl-ACP → NAD + 11-methyl-dodecanoyl-ACP  (cytosol_0)
   Genes: 6666666.293523.peg.1805 or 6666666.293523.peg.2894

117. 11-methyl-dodecanoyl-ACP:malonyl-[acyl-carrier-protein] C-acyltransferase (decarboxylating) (rxn05400_c0), EC 2.3.1.0
   Malonyl-acyl-carrierprotein- + 11-methyl-dodecanoyl-ACP → CO2 + ACP + 13-methyl-3-oxo-tetra-decanoyl-ACP  (cytosol_0)
   Genes: (6666666.293523.peg.1561 or 6666666.293523.peg.2747 or 6666666.293523.peg.1196) and (6666666.293523.peg.4031 or 6666666.293523.peg.1926 or 6666666.293523.peg.3938)

118. 13-methyl-3-oxo-tetra-decanoyl-ACP:NADP+ oxidoreductase (rxn05401_c0), EC 1.1.1.0
   NADPH + H+ + 13-methyl-3-oxo-tetra-decanoyl-ACP ⇌ NADP + 13-methyl-3-hydroxy-tetra-decanoyl-ACP  (cytosol_0)
   Genes: 6666666.293523.peg.2749 or 6666666.293523.peg.473 or 6666666.293523.peg.2479 or 6666666.293523.peg.2307

119. 13-methyl-3-hydroxy-tetra-decanoyl-ACP hydro-lyase (rxn05402_c0), EC 4.2.1.0
   13-methyl-3-hydroxy-tetra-decanoyl-ACP → H2O + 13-methyl-trans-tetra-dec-2-enoyl-ACP  (cytosol_0)

120. 13-methyl-trans-tetra-dec-2-enoyl-ACP:NAD+ oxidoreductase (A-specific) (rxn05443_c0), EC 1.3.1.0
   NADH + H+ + 13-methyl-trans-tetra-dec-2-enoyl-ACP → NAD + 13-methyl-tetra-decanoyl-ACP  (cytosol_0)
   Genes: 6666666.293523.peg.2894 or 6666666.293523.peg.1805

121. 13-methyl-tetra-decanoyl-ACP:malonyl-[acyl-carrier-protein] C-acyltransferase (decarboxylating) (rxn05404_c0), EC 2.3.1.0
   Malonyl-acyl-carrierprotein- + 13-methyl-tetra-decanoyl-ACP → CO2 + ACP + 15-methyl-3-oxo-hexa-decanoyl-ACP  (cytosol_0)
   Genes: (6666666.293523.peg.3938 or 6666666.293523.peg.1926 or 6666666.293523.peg.4031) and (6666666.293523.peg.1196 or 6666666.293523.peg.2747 or 6666666.293523.peg.1561)